1203566.0 (lanl/friendlyNets): Valine, leucine and isoleucine degradation
Organism: Corynebacterium sp. KPL1859
6 reactions and 5 genes.
The model file names no subsystems; reactions are grouped by the subsystem or pathway that their identifiers have in BiGG, VMH, KEGG or MetaCyc, so a group may be only a fragment of its pathway.

1. (S)-3-Hydroxyisobutyryl-CoA hydrolase, EC 3.1.2.4
   H2O + (S)-3-Hydroxyisobutyryl-CoA -> 3-Hydroxyisobutyrate + CoA + H+  (cytosol)
   Genes: ERS76495.1

2. Propanoyl-CoA:carbon-dioxide ligase (ADP-forming), EC 6.4.1.3
   Propionyl-CoA + ATP + H2CO3 -> D-methylmalonyl-CoA + ADP + Phosphate + H+  (cytosol)
   Genes: ERS79839.1 or ERS77925.1

3. L-Isoleucine:2-oxoglutarate aminotransferase, EC 2.6.1.42
   L-Isoleucine + 2-Oxoglutarate <-> 3MOP + L-Glutamate  (cytosol)
   Genes: ERS80601.1

4. L-Valine:2-oxoglutarate aminotransferase, EC 2.6.1.42, 2.6.1.6
   L-Valine + 2-Oxoglutarate <-> L-Glutamate + 3-Methyl-2-oxobutanoate  (cytosol)
   Genes: ERS80601.1

5. L-Leucine:2-oxoglutarate aminotransferase, EC 2.6.1.42, 2.6.1.6, 2.6.1.67
   2-Oxoglutarate + L-Leucine <-> 4MOP + L-Glutamate  (cytosol)
   Genes: ERS80601.1

6. acetyl-CoA:propanoyl-CoA 2-C-acetyltransferase, EC 2.3.1.16, 2.3.1.9
   Acetyl-CoA + Propionyl-CoA <-> 2-Methylacetoacetyl-CoA + CoA  (cytosol)
   Genes: ERS80243.1